One subsystem of Generated by homology with MetaCyc database (JunGeng/Microbiota-D3), a genome-scale metabolic model of Phocaeicola plebeius DSM 17135: 4 reactions and 5 genes.

1. carbamoyl phosphate synthase;carbamoyl-phosphate synthetase;carbamoyl phosphate synthetase;glutamine-dependent carbamoyl-phosphate synthase;carbamoyl-phosphate synthase (glutamine-hydrolysing), EC 6.3.5.5
   2 ATP + L-glutamine + hydrogencarbonate + H2O => 2 ADP + carbamoyl phosphate + L-glutamate + 2 H+ + phosphate  (system)
   Genes: carB [WP_007559734.1] or carB [WP_007563805.1]

2. aspartate carbamoyltransferase;aspartate transcarbamylase, EC 2.1.3.2
   carbamoyl phosphate + L-aspartate <=> N-carbamoyl-L-aspartate + H+ + phosphate  (system)
   Genes: carB [WP_007559734.1] or pyrI [WP_007560517.1] or carB [WP_007563805.1]

3. dihydroorotate dehydrogenase, EC 1.3.1.14
   (S)-dihydroorotate + NAD+ => NADH + orotate + H+  (system)
   Genes: BACPLE_RS01670 [WP_007558315.1] or BACPLE_RS01675 [WP_007558316.1]

4. orotate phosphoribosyltransferase, EC 2.4.2.10
   orotidine 5'-phosphate + diphosphate <=> orotate + 5-phospho-alpha-D-ribose 1-diphosphate  (system)
   Genes: pyrE [WP_007559320.1]

Genes: carB, pyrI, BACPLE_RS01670, BACPLE_RS01675, pyrE

Subsystem: UMP biosynthesis III